One subsystem of Path2Models BMID000000140654, a genome-scale metabolic model of Methylobacterium extorquens (strain DSM 5838 / DM4): 24 reactions and 25 genes.
The model assigns no subsystems; reactions are grouped by the KEGG pathway of their KEGG reaction, so a group may be only a fragment of its pathway. Arrows are two-way because the pipeline did not curate directions.

1. R03898, EC 4.2.1.35
   H2O + citraconate(2-) <=> D-erythro-3-methylmalate(2-)  (intracellular)
   Genes: leuD or leuC

2. (2R,3S)-3-methylmalate:NAD+ oxidoreductase, EC 1.1.1.85, 1.1.1.n5
   NADH(2-) + CO(2) + 2-oxobutanoate <=> D-erythro-3-methylmalate(2-) + NAD(+)  (intracellular)
   Genes: leuB

3. 3-Isopropylmalate:NAD+ oxidoreductase, EC 1.1.1.85
   H(+) + NADH(2-) + (2S)-2-isopropyl-3-oxosuccinate(2-) <=> NAD(+) + (2R,3S)-3-isopropylmalate(2-)  (intracellular)
   Genes: leuB or MetaCyc_GJA1_3186_MONOMER

4. 3-Isopropylmalate hydro-lyase, EC 4.2.1.33
   (2R,3S)-3-isopropylmalate(2-) <=> 2-isopropylmaleate(2-) + H2O  (intracellular)
   Genes: leuD or leuC or MetaCyc_GJA1_163_MONOMER or MetaCyc_GJA1_5310_MONOMER

5. 2-Isopropylmalate hydro-lyase, EC 4.2.1.33
   (2S)-2-isopropylmalate(2-) <=> 2-isopropylmaleate(2-) + H2O  (intracellular)
   Genes: leuD or leuC or MetaCyc_GJA1_163_MONOMER or MetaCyc_GJA1_5310_MONOMER

6. L-leucine:NAD+ oxidoreductase (deaminating), EC 1.4.1.9
   H(+) + NADH(2-) + NH4(+) + 4-methyl-2-oxopentanoate <=> L-leucine zwitterion + H2O + NAD(+)  (intracellular)
   Genes: METD_RS14875 or METD_RS22225 or METD_RS25890

7. L-Leucine:2-oxoglutarate aminotransferase, EC 2.6.1.42, 2.6.1.6, 2.6.1.67
   4-methyl-2-oxopentanoate + L-glutamate <=> L-leucine zwitterion + 2-oxoglutarate  (intracellular)
   Genes: METD_RS14875 or METD_RS22225 or METD_RS25890 or MetaCyc_GJA1_3250_MONOMER or MetaCyc_GJA1_5562_MONOMER

8. L-Valine:2-oxoglutarate aminotransferase, EC 2.6.1.42, 2.6.1.6
   3-methyl-2-oxobutanoate + L-glutamate <=> L-valine zwitterion + 2-oxoglutarate  (intracellular)
   Genes: METD_RS14875 or METD_RS22225 or METD_RS25890 or MetaCyc_GJA1_3250_MONOMER or MetaCyc_GJA1_5562_MONOMER

9. L-Isoleucine:2-oxoglutarate aminotransferase, EC 2.6.1.42, 2.6.1.67
   2-oxoglutarate + L-isoleucine zwitterion <=> (S)-3-methyl-2-oxovalerate + L-glutamate  (intracellular)
   Genes: METD_RS14875 or METD_RS22225 or METD_RS25890 or MetaCyc_GJA1_3250_MONOMER or MetaCyc_GJA1_5562_MONOMER

10. (R)-2,3-Dihydroxy-3-methylpentanoate hydro-lyase, EC 4.2.1.9
   H2O + (S)-3-methyl-2-oxovalerate <=> (2R,3R)-2,3-dihydroxy-3-methylpentanoate  (intracellular)
   Genes: ilvD or ilvD or MetaCyc_GJA1_2652_MONOMER or MetaCyc_GJA1_3364_MONOMER

11. (R)-2,3-Dihydroxy-3-methylpentanoate:NADP+ oxidoreductase (isomerizing), EC 1.1.1.86
   H(+) + (R)-3-hydroxy-3-methyl-2-oxopentanoate + NADPH <=> (2R,3R)-2,3-dihydroxy-3-methylpentanoate + NADP(+)  (intracellular)
   Genes: ilvC

12. (R)-2,3-Dihydroxy-3-methylbutanoate:NADP+ oxidoreductase (isomerizing), EC 1.1.1.86
   H(+) + 3-hydroxy-3-methyl-2-oxobutanoate + NADPH <=> NADP(+) + 2,3-dihydroxy-3-methylbutanoate  (intracellular)
   Genes: ilvC

13. 2,3-Dihydroxy-3-methylbutanoate hydro-lyase, EC 4.2.1.9
   2,3-dihydroxy-3-methylbutanoate <=> H2O + 3-methyl-2-oxobutanoate  (intracellular)
   Genes: ilvD or ilvD or MetaCyc_GJA1_2652_MONOMER or MetaCyc_GJA1_3364_MONOMER

14. acetyl-CoA:3-methyl-2-oxobutanoate C-acetyltransferase (thioester-hydrolysing, carboxymethyl-forming), EC 2.3.3.13, 4.1.3.12
   H2O + acetyl-CoA(4-) + 3-methyl-2-oxobutanoate <=> H(+) + CoA + (2S)-2-isopropylmalate(2-)  (intracellular)
   Genes: METD_RS15410 or MetaCyc_GJA1_3363_MONOMER

15. L-Valine:pyruvate aminotransferase, EC 2.6.1.66
   3-methyl-2-oxobutanoate + L-alanine zwitterion <=> L-valine zwitterion + pyruvate  (intracellular)
   Genes: METD_RS14875 or METD_RS22225 or METD_RS25890

16. pyruvate:2-oxobutanoate acetaldehydetransferase (decarboxylating), EC 2.2.1.6, 4.1.3.18
   H(+) + 2-oxobutanoate + pyruvate <=> (S)-2-hydroxy-2-ethyl-3-oxobutanoate + CO(2)  (intracellular)
   Genes: METD_RS25880 or METD_RS27205 or ilvN or MetaCyc_GJA1_5560_MONOMER or MetaCyc_GJA1_5828_MONOMER or MetaCyc_GJA1_5830_MONOMER

17. (S)-2-Aceto-2-hydroxybutanoate:NADP+ oxidoreductase (isomerizing), EC 1.1.1.86, 5.4.99.3
   (S)-2-hydroxy-2-ethyl-3-oxobutanoate <=> (R)-3-hydroxy-3-methyl-2-oxopentanoate  (intracellular)
   Genes: ilvC

18. pyruvate:pyruvate acetaldehydetransferase (decarboxylating), EC 2.2.1.6, 4.1.3.18
   H(+) + 2 pyruvate <=> CO(2) + 2-acetyllactate  (intracellular)
   Genes: METD_RS25880 or METD_RS27205 or ilvN or MetaCyc_GJA1_5560_MONOMER or MetaCyc_GJA1_5828_MONOMER or MetaCyc_GJA1_5830_MONOMER

19. 2-Acetolactate methylmutase, EC 1.1.1.86, 5.4.99.3
   3-hydroxy-3-methyl-2-oxobutanoate <=> 2-acetyllactate  (intracellular)
   Genes: ilvC

20. R01652, EC 1.1.1.85
   H(+) + (2S)-2-isopropyl-3-oxosuccinate(2-) <=> CO(2) + 4-methyl-2-oxopentanoate  (intracellular)
   Genes: leuB

21. L-Valine:NAD+ oxidoreductase(deaminating), EC 1.4.1.23, 1.4.1.9
   H(+) + NADH(2-) + NH4(+) + 3-methyl-2-oxobutanoate <=> L-valine zwitterion + H2O + NAD(+)  (intracellular)
   Genes: METD_RS14875 or METD_RS22225 or METD_RS25890

22. L-Isoleucine:NAD+ oxidoreductase(deaminating), EC 1.4.1.9
   H2O + L-isoleucine zwitterion + NAD(+) <=> H(+) + NADH(2-) + NH4(+) + (S)-3-methyl-2-oxovalerate  (intracellular)
   Genes: METD_RS14875 or METD_RS22225 or METD_RS25890

23. L-threonine ammonia-lyase (2-oxobutanoate-forming), EC 4.3.1.19
   NH4(+) + 2-oxobutanoate <=> L-threonine zwitterion  (intracellular)
   Genes: ilvA or MetaCyc_GJA1_3728_MONOMER

24. (R)-2-Methylmalate hydro-lyase, EC 4.2.1.35
   H2O + citraconate(2-) <=> D-citramalate(2-)  (intracellular)
   Genes: leuD or leuC

Subsystem: Valine, leucine and isoleucine biosynthesis